AGORA2 Cutibacterium acnes HL046PA1: Vitamin B12 metabolism
Organism: Cutibacterium acnes HL046PA1
28 reactions and 29 genes.

reaction | equation | compartment | EC | gene rule | PMID
Cobinamide adenyltransferase | ATP + Cobinamide + proton <-> Adenosyl cobinamide + triphosphate(5-) | cytosol | 2.5.1.17 | HMPREF9592_RS06650 | -
Adenosyl cobinamide kinase | Adenosyl cobinamide + ATP -> Adenosyl cobinamide phosphate + ADP + proton | cytosol | 2.7.1.156 | HMPREF9592_RS08815 or HMPREF9592_RS08825 or WP_002519768.1 | -
Adenosyl cobinamide phosphate guanyltransferase | Adenosyl cobinamide phosphate + GTP + proton -> Adenosine-GDP-cobinamide + Diphosphate | cytosol | 2.7.1.156 | 765094.3.952_35.peg | -
Adenosylcobalamin 5-phosphate synthase | Adenosine-GDP-cobinamide + N1-(alpha-D-ribosyl)-5,6-dimethylbenzimidazole -> Adenosylcobalamin + GMP + proton | cytosol | 3.1.3.73 | 765094.3.953_37.peg | -
Adenosyl cobinamide kinase (GTP) | Adenosyl cobinamide + GTP -> Adenosyl cobinamide phosphate + GDP + proton | cytosol | 2.7.1.156 | HMPREF9592_RS08815 or HMPREF9592_RS08825 or WP_002519768.1 | -
precorrin-3B C17-methyltransferase | S-Adenosyl-L-methionine + cobalt-precorrin 3 -> S-Adenosyl-L-homocysteine + cobalt-precorrin 4 | cytosol | 2.1.1.131 | 765094.3.933_9.peg | -
S adenosyl L methionine precorrin 1 C methyltransferase | S-Adenosyl-L-methionine + Precorrin 1 <-> S-Adenosyl-L-homocysteine + dihydrosirohydrochlorin | cytosol | - | HMPREF9592_RS07165 or HMPREF9592_RS06715 or HMPREF9592_RS06640 | -
S adenosyl L methionine uroporphyrinogen III C methyltransferase | S-Adenosyl-L-methionine + Uroporphyrinogen III <-> S-Adenosyl-L-homocysteine + proton + Precorrin 1 | cytosol | - | HMPREF9592_RS07165 or HMPREF9592_RS06715 or HMPREF9592_RS06640 | -
precorrin-2 C20-methyltransferase | S-Adenosyl-L-methionine + dihydrosirohydrochlorin -> S-Adenosyl-L-homocysteine + proton + Precorrin 3 A | cytosol | 2.1.1.130 | 765094.3.931.peg | -
sirohydrochlorin dehydrogenase (NAD) | dihydrosirohydrochlorin + Nicotinamide adenine dinucleotide -> proton + Nicotinamide adenine dinucleotide - reduced + sirohydrochlorin | cytosol | 1.3.1.76, 2.1.1.107 | 765094.3.840_2.peg or 765094.3.934_1_2.peg or 765094.3.934_1_2.peg or 765094.3.950_2.peg | -
sirohydrochlorin ferrochelatase | Fe2+ + sirohydrochlorin -> 3 proton + Siroheme | cytosol | 2.1.1.107, 1.3.1.76, 4.99.1.4 | - | -
precorrin-6A reductase | cobalt-precorrin 6 + proton + Nicotinamide adenine dinucleotide phosphate - reduced -> cobalt-dihydro-precorrin 6 + Nicotinamide adenine dinucleotide phosphate | cytosol | 1.3.1.54 | 765094.3.951_15.peg | -
precorrin-6Y C5,15-methyltransferase (decarboxylating) | 2 S-Adenosyl-L-methionine + cobalt-dihydro-precorrin 6 -> 2 S-Adenosyl-L-homocysteine + Carbon dioxide + cobalt-precorrin 8 + proton | cytosol | 2.1.1.132 | 765094.3.947_21.peg | -
precorrin-8X methylmutase | cobalt-precorrin 8 <-> Cobyrinate | cytosol | 5.4.1.2 | 765094.3.941_24.peg | -
Cob(II)yrinate a,c-diamide synthase (glutamine-hydrolysing) | 2 ATP + Cobyrinate + 2 L-glutamine + Water -> 2 ADP + Cob(II)yrinate a,c diamide + 2 L-glutamate + proton + Diphosphate | cytosol | 6.3.1.- | 765094.3.949_27.peg | -
cob(II)yrinic acid a,c-diamide reductase | 2 Cob(II)yrinate a,c diamide + Nicotinamide adenine dinucleotide - reduced -> 2 Cob(I)yrinate a,c diamide + proton + Nicotinamide adenine dinucleotide | cytosol | 1.16.8.1 | HMPREF9592_RS03875 | -
cob(I)yrinic acid a,c-diamide adenosyltransferase | ATP + Cob(I)yrinate a,c diamide + proton -> Adenosyl cobyrinate diamide + triphosphate(5-) | cytosol | 2.5.1.17 | 765094.3.1266_31.peg or 765094.3.948_31.peg | -
adenosylcobyric acid synthase (glutamine-hydrolysing) | Adenosyl cobyrinate diamide + 4 ATP + 4 L-glutamine + 4 Water -> adenosyl-cobyric acid + 4 ADP + 4 L-glutamate + 4 proton + 4 hydrogenphosphate | cytosol | 6.3.5.10 | 765094.3.930.peg | -
adenosylcobinamide-phosphate synthase | adenosyl-cobyric acid + D-1-Aminopropan-2-ol O-phosphate + ATP -> Adenosyl cobinamide phosphate + ADP + proton + hydrogenphosphate | cytosol | 6.3.1.10 | 765094.3.929_33.peg | -
Oxygen Independent coproporphyrinogen-III oxidase | 2 S-Adenosyl-L-methionine + Coproporphyrinogen III -> 2 Carbon dioxide + 2 5-Deoxyadenosine + 2 L-methionine + Protoporphyrinogen IX | cytosol | 1.3.99.22 | - | -
precorrin-3B C17-methyltransferase | S-Adenosyl-L-methionine + Precorrin 3B -> S-Adenosyl-L-homocysteine + 3 proton + Precorrin 4 | cytosol | 2.1.1.131 | 765094.3.933_9.peg | -
precorrin-4 C11-methyltransferase | S-Adenosyl-L-methionine + Precorrin 4 -> S-Adenosyl-L-homocysteine + proton + Precorrin 5 | cytosol | 2.1.1.133 | 765094.3.932.peg | -
Precorrin 5 <=> Precorrin 6X | S-Adenosyl-L-methionine + Water + Precorrin 5 -> Acetate + S-Adenosyl-L-homocysteine + proton + Precorrin 6A | cytosol | 2.1.1.152 | 765094.3.171.peg | -
precorrin-6A reductase | proton + Nicotinamide adenine dinucleotide phosphate - reduced + Precorrin 6A -> Nicotinamide adenine dinucleotide phosphate + Precorrin 6B | cytosol | 1.3.1.54 | 765094.3.951_15.peg | -
precorrin-8X methylmutase | proton + Precorrin 8 -> Hydrogenobyrinate | cytosol | 5.4.1.2 | 765094.3.941_24.peg | -
Hydrogenobyrinate  <=> Hydrogenobyrinate a,c diamide | 2 ATP + 2 L-glutamine + Water + Hydrogenobyrinate -> 2 ADP + 2 L-glutamate + proton + Hydrogenobyrinate a,c diamide + Diphosphate | cytosol | 6.3.5.9, 6.3.5.11 | 765094.3.949_27.peg | -
cobaltochelatase | ATP + Co2+ + Water + Hydrogenobyrinate a,c diamide -> ADP + Cob(II)yrinate a,c diamide + 3 proton + hydrogenphosphate | cytosol | 6.6.1.2 | 765094.3.1724_48_47.peg or 765094.3.1724_48_47.peg or 765094.3.1725_48_47.peg or 765094.3.1725_48_47.peg or 765094.3.618_48.peg or 765094.3.619_48_47.peg or 765094.3.619_48_47.peg | -
alpha-ribazole 5-phosphate phosphatase | N1-(5-Phospho-alpha-D-ribosyl)-5,6-dimethylbenzimidazole + Water -> hydrogenphosphate + N1-(alpha-D-ribosyl)-5,6-dimethylbenzimidazole | cytosol | 3.1.3.- | - | -

Genes: 765094.3.952_35.peg, 765094.3.929_33.peg, 765094.3.930.peg, HMPREF9592_RS08815, HMPREF9592_RS08825, WP_002519768.1, 765094.3.953_37.peg, HMPREF9592_RS06650, 765094.3.1724_48_47.peg, 765094.3.1725_48_47.peg, 765094.3.618_48.peg, 765094.3.619_48_47.peg, 765094.3.933_9.peg, 765094.3.947_21.peg, 765094.3.951_15.peg, 765094.3.941_24.peg, 765094.3.1266_31.peg, 765094.3.948_31.peg, HMPREF9592_RS03875, 765094.3.949_27.peg, HMPREF9592_RS07165, HMPREF9592_RS06715, HMPREF9592_RS06640, 765094.3.932.peg, 765094.3.931.peg, 765094.3.171.peg, 765094.3.840_2.peg, 765094.3.934_1_2.peg, 765094.3.950_2.peg